Ubiquinone and other terpenoid-quinone biosynthesis in Nitratidesulfovibrio vulgaris str. Hildenborough
Subsystem of Desulfovibrio_11 (cgj-tang/MAMBO_MCMC_run), a genome-scale metabolic model of Nitratidesulfovibrio vulgaris str. Hildenborough. It holds 7 reactions and 5 genes.
The model file names no subsystems; reactions are grouped by the subsystem or pathway that their identifiers have in BiGG, VMH, KEGG or MetaCyc, so a group may be only a fragment of its pathway.

1. L-Tyrosine:2-oxoglutarate aminotransferase (rxn00527_c0), EC 2.6.1.1, 2.6.1.5, 2.6.1.57
   2-Oxoglutarate + L-Tyrosine <=> L-Glutamate + p-hydroxyphenylpyruvate  (cytosol_0)
   Genes: ((fig|882.5.peg.27) or (fig|882.5.peg.369) or (fig|882.5.peg.2930) or (fig|882.5.peg.787)) or (fig|882.5.peg.787) or ((fig|882.5.peg.967) and (fig|882.5.peg.967))

2. rxn03397_c0, EC 2.1.1.201
   S-Adenosyl-L-methionine + 2-Octaprenyl-6-methoxy-1,4-benzoquinone => S-Adenosyl-homocysteine + H+ + 2-Octaprenyl-3-methyl-6-methoxy-1,4-benzoquinone  (cytosol_0)
   Genes: unknown gene

3. 2 Octaprenyl 3 methyl 6 methoxy 1 4 benzoquinone NADPH2 oxygen oxidoreductase (rxn04139_c0), EC 1.14.13.-
   NADPH + O2 + H+ + 2-Octaprenyl-3-methyl-6-methoxy-1,4-benzoquinone => H2O + NADP + 2-Octaprenyl-3-methyl-5-hydroxy-6-methoxy-1,4-benzoquinone  (cytosol_0)
   Genes: unknown gene

4. 3-demethylubiquinone-9 3-o-methyltransferase (rxn11946_c0), EC 2.1.1.64
   S-Adenosyl-L-methionine + 2-Octaprenyl-3-methyl-5-hydroxy-6-methoxy-1,4-benzoquinone => S-Adenosyl-homocysteine + H+ + Ubiquinone-8  (cytosol_0)
   Genes: unknown gene

5. S adenosyl L methionine 3 all trans octaprenylbenzene 1 2 diol 2 O methyltransferase (rxn03395_c0), EC 2.1.1.222
   S-Adenosyl-L-methionine + 2-Octaprenyl-6-hydroxyphenol => S-Adenosyl-homocysteine + H+ + 2-Octaprenyl-6-methoxyphenol  (cytosol_0)
   Genes: unknown gene

6. all trans octaprenyl diphosphate 4 hydroxybenzoate 3 octaprenyltransferase (rxn03893_c0), EC 2.5.1.-, 2.5.1.39
   4-Hydroxybenzoate + Farnesylfarnesylgeraniol => PPi + H+ + 3-Octaprenyl-4-hydroxybenzoate  (cytosol_0)
   Genes: unknown gene

7. 3 octaprenyl 4 hydroxybenzoate carboxy lyase (rxn03393_c0), EC 4.1.1.-
   H+ + 3-Octaprenyl-4-hydroxybenzoate => CO2 + 2-Octaprenylphenol  (cytosol_0)
   Genes: unknown gene